# Type I diabetes mellitus - Canis lupus dingo (dingo)
KEGG pathway clud04940
Organism: Canis lupus dingo (dingo) (Eukaryotes > Animals > Mammals > Carnivora)
The steps and any description are KEGG's general ones. This genome's genes are matched to them by orthology.
Class: Human Diseases > Endocrine and metabolic disease

Type I diabetes mellitus is a disease that results from autoimmune destruction of the insulin-producing beta-cells. Certain beta-cell proteins act as autoantigens after being processed by antigen-presenting cell (APC), such as macrophages and dendritic cells, and presented in a complex with MHC-II molecules on the surface of the APC. Then immunogenic signals from APC activate CD4+ T cells, predominantly of the Th1 subset. Antigen-activated Th1 cells produce IL-2 and IFNgamma. They activate macrophages and cytotoxic CD8+ T cells, and these effector cells may kill islet beta-cells by one or both of two types of mechanisms: (1) direct interactions of antigen-specific cytotoxic T cells with a beta-cell autoantigen-MHC-I complex on the beta-cell, and (2) non-specific inflammatory mediators, such as free radicals/oxidants and cytokines (IL-1, TNFalpha, TNFbeta, IFNgamma). Type I diabetes is a polygenic disease. One of the principle determining genetic factors in diabetes incidence is the inheritance of mutant MHC-II alleles. Another plausible candidate gene is the insulin gene.

Interactions and regulation (reference wiring, genes placed by orthology)
* CD80/CD86 activates CD28.
* FASLG activates FAS.

Genes
* CPE (112654380): carboxypeptidase E [K01294; EC 3.4.17.10]
* 112657189: granzyme B-like [K01353; EC 3.4.21.79]
* 112643429: glutamate decarboxylase 1-like [K01580; EC 4.1.1.15]
* GAD1 (112668078): glutamate decarboxylase 1 [K01580; EC 4.1.1.15]
* GAD2 (112670299): glutamate decarboxylase 2 [K01580; EC 4.1.1.15]
* TNF (112641287): tumor necrosis factor [K03156]
* HSPD1 (112656726): 60 kDa heat shock protein, mitochondrial [K04077; EC 5.6.1.7]
* 112665603: 60 kDa heat shock protein, mitochondrial [K04077; EC 5.6.1.7]
* IL1A (112664387): interleukin-1 alpha [K04383]
* FASLG (112648603): tumor necrosis factor ligand superfamily member 6 [K04389]
* FAS (112656223): tumor necrosis factor receptor superfamily member 6 isoform X2 [K04390]
* IL1B (112664386): interleukin-1 beta [K04519]
* INS (112663225): insulin [K04526]
* IFNG (112677888): interferon gamma [K04687]
* IL12A (112645861): interleukin-12 subunit alpha isoform X1 [K05406]
* CD80 (112677731): T-lymphocyte activation antigen CD80 isoform X1 [K05412]
* CD86 (112677363): T-lymphocyte activation antigen CD86 isoform X3 [K05413]
* IL12B (112651834): interleukin-12 subunit beta [K05425]
* IL2 (112642744): interleukin-2 [K05429]
* LTA (112641288): lymphotoxin-alpha [K05468]
* CD28 (112656602): T-cell-specific surface glycoprotein CD28 [K06470]
* 112663348: patr class I histocompatibility antigen, A-2 alpha chain-like isoform X1 [K06751]
* 112641371: MHC class II antigen [K06752]
* 112641372: MHC class II antigen [K06752]
* 112641374: MHC class II antigen [K06752]
* 112641375: MHC class II antigen [K06752]
* 112641377: MHC class II antigen [K06752]
* 112641400: MHC class II antigen [K06752]
* 112641401: MHC class II antigen [K06752]
* 112641403: MHC class II antigen [K06752]
* PTPRN (112656331): receptor-type tyrosine-protein phosphatase-like N isoform X3 [K07817; EC 3.1.3.48]
* PTPRN2 (112661337): receptor-type tyrosine-protein phosphatase N2 isoform X1 [K07817; EC 3.1.3.48]
* PRF1 (112651432): perforin 1 [K07818]
* ICA1 (112674850): islet cell auto antigen 1 [K19863]
